2015_07_30_model (marichards/methanococcus): Glutamine/Glutamate/Aspartate/Asparagine Biosynthesis
Organism: an organism or community that the file does not name
4 reactions and 5 genes.

1. L-Aspartate:ammonia ligase (AMP-forming), EC 6.3.1.1
   ATP + L-Aspartate + NH3 → PPi + AMP + L-Asparagine  (cytosol)
   Genes: mmp0918

2. L-Glutamate:ammonia ligase (ADP-forming), EC 6.3.1.2
   ATP + NH3 + L-Glutamate → H + Phosphate + ADP + L-Glutamine  (cytosol)
   Genes: mmp1206

3. L-Glutamate:NADP+ oxidoreductase (transaminating), EC 1.4.1.13
   NADP + 2 L-Glutamate ⇌ H + NADPH + L-Glutamine + 2-Oxoglutarate  (cytosol)
   Genes: mmp0082 and mmp0081 and mmp0080

4. L-aspartate:L-glutamine amido-ligase (AMP-forming), EC 6.3.5.4
   H2O + ATP + L-Aspartate + L-Glutamine → PPi + L-Glutamate + AMP + L-Asparagine  (cytosol)
   Genes: mmp0918

Genes: mmp1206, mmp0082, mmp0081, mmp0080, mmp0918